Organism: Prevotella enoeca JCM 12259
Category: Metabolite Pathway / Metabolic
Propagated by homology from SMP0001001

## Description
The biosynthesis of shikimate starts with D-Erythrose-4-phosphate getting transformed into 3-deoxy-D-arabino-heptulosonate-7-phosphate through a phospho-2-dehydro-3-deoxyheptonate aldolase. This is followed by a 3-dehydroquinate synthase converting the 3-deoxy-D-arabino-heptulosonate-7-phosphate into a 3-dehydroquinate which in turn is conveted to 3-dehydroshikimate through a 3-dehydroquinate dehydratase. A this point 3-dehydroshikimate can be turned into Shikimic acid through 2 different reactions involving an NADPH driven Quinate/shikimate dehydrogenase or a NADPH driven shikimate dehydrogenase 2. Shikimate can also be transported through a shikimate:H+ symporter.

Pathway: Secondary Metabolites: Shikimate Pathway (SMP0454989)